SRR9205976.asm1 (Gibbons-Lab/2021_microbiome_course_data): Selenoamino acid metabolism
Organism: an organism or community that the file does not name
4 reactions and 3 genes.
The model file names no subsystems; reactions are grouped by the subsystem or pathway that their identifiers have in BiGG, VMH, KEGG or MetaCyc, so a group may be only a fragment of its pathway.

1. Se-Adenosylselenohomocysteine hydrolase (SEAHCYSHYD), EC 3.3.1.1
   H2O + Se-Adenosylselenohomocysteine => Adenosine + Selenohomocysteine  (cytosol)
   Genes: k141_23_9

2. Se-Adenosylselenohomocysteine hydrolase (SEAHCYSHYD_1), EC 3.3.1.1
   H2O + Se-Adenosylselenohomocysteine <=> Adenosine + Selenohomocysteine  (cytosol)
   Genes: k141_23_9

3. O3-Acetyl-L-serine acetate-lyase (adding hydrogen sulfide), cytosol (ACSERL), EC 2.5.1.47
   O-Acetyl-L-serine + Selenide => Acetate + Selenocysteine  (cytosol)
   Genes: k141_5_123

4. Selenocysteine lyase (nadph) (SELCYSLY3)
   Nicotinamide adenine dinucleotide phosphate - reduced + Selenocysteine => L-Alanine + Nicotinamide adenine dinucleotide phosphate + Selenide  (cytosol)
   Genes: k141_31_8